One subsystem of iCS382 (desmondlun/MOST), a genome-scale metabolic model of Toxoplasma gondii: 6 reactions.

- ubiquinol + FAD ⇌ ubiquinone + FADH2 in the mitochondrion. electron-transferring-flavoprotein dehydrogenase (EC 1.5.5.1), no gene assigned.
- 5 H+ [mitochondrion] + NADH [mitochondrion] + ubiquinone [mitochondrion] → NAD+ [mitochondrion] + ubiquinol [mitochondrion] + 4 H+ [mitochondrial_intermembrane_space]. NADH dehydrogenase (ubiquinone) (EC 1.6.5.3), no gene assigned.
- 3.5 H+ [mitochondrion] + H2O [mitochondrion] + ATP [mitochondrion] ⇌ 3.5 H+ [mitochondrial_intermembrane_space] + phosphate [mitochondrion] + ADP [mitochondrion]. H+-transporting two-sector ATPase (EC 3.6.3.14), no gene assigned.
- 2 H+ [mitochondrion] + ubiquinol [mitochondrion] + 2 ferricytochrome-c [mitochondrion] → ubiquinone [mitochondrion] + 2 ferrocytochrome-c [mitochondrion] + 4 H+ [mitochondrial_intermembrane_space]. ubiquinol-cytochrome-c reductase (EC 1.10.2.2), no gene assigned.
- NADPH + H+ + ferricytochrome-c ⇌ NADP+ + ferrocytochrome-c in the mitochondrion. NADPH-hemoprotein reductase (EC 1.6.2.4), no gene assigned.
- 8 H+ [mitochondrion] + 4 ferrocytochrome-c [mitochondrion] + O2 [mitochondrion] → 4 ferricytochrome-c [mitochondrion] + 4 H+ [mitochondrial_intermembrane_space] + 2 H2O [mitochondrion]. cytochrome-c oxidase (EC 1.9.3.1), no gene assigned.

Subsystem: Oxidative Phosphorylation